Bifidobacterium longum DJO10A (maitevs/proyecto_redes): Arginine and proline metabolism
Organism: Bifidobacterium longum DJO10A
20 reactions and 20 genes.
The model file names no subsystems; reactions are grouped by the subsystem or pathway that their identifiers have in BiGG, VMH, KEGG or MetaCyc, so a group may be only a fragment of its pathway.

- N(2)-acetyl-L-ornithine + 2-Oxoglutarate <=> 2-acetamido-5-oxopentanoate + L-glutamate in the cytosol. Acetylornithine transaminase (EC 2.6.1.11), encoded by 6666666.58915.peg.848.
- 2-acetamido-5-oxopentanoate + Nicotinamide adenine dinucleotide phosphate + Hydrogenphosphate <=> N-acetyl-L-gamma-glutamyl phosphate(3-) + Proton + Nicotinamide adenine dinucleotide phosphate - reduced in the cytosol. N-acetyl-g-glutamyl-phosphate reductase (EC 1.2.1.38), encoded by 205913.11.peg.395.
- Acetyl-CoA + L-glutamate => N-acetyl-L-glutamate(2-) + Coenzyme A + Proton in the cytosol. N-acetylglutamate synthase (EC 2.3.1.1), encoded by 6666666.58915.peg.850.
- N-acetyl-L-glutamate(2-) + ATP-energy => N-acetyl-L-gamma-glutamyl phosphate(3-) + ADP in the cytosol. Acetylglutamate kinase (EC 2.7.2.8), encoded by 6666666.58915.peg.849.
- ATP-energy + L-glutamate => ADP + L-Glutamate 5-phosphate in the cytosol. Glutamate 5-kinase (EC 2.7.2.11), encoded by 6666666.58915.peg.1677.
- L-Glutamate 5-phosphate + Proton + Nicotinamide adenine dinucleotide phosphate - reduced <=> L-Glutamate 5-semialdehyde + Nicotinamide adenine dinucleotide phosphate + Hydrogenphosphate in the cytosol. Glutamate-5-semialdehyde dehydrogenase, reversible, encoded by 6666666.58915.peg.819.
- L-Glutamate 5-semialdehyde => 1-Pyrroline-5-carboxylate + Proton + Water in the cytosol. L-Glutamate 5-Semialdehyde Dehydratase (Spontaneous), no gene assigned.
- Nicotinamide adenine dinucleotide phosphate + L-proline <=> 1-Pyrroline-5-carboxylate + 2 Proton + Nicotinamide adenine dinucleotide phosphate - reduced in the cytosol. L-ProlineNADP+ 5-oxidoreductase, encoded by 6666666.58915.peg.704.
- 2 ATP-energy + L-glutamine + Water + Bicarbonate => 2 ADP + Carbamoyl phosphate + L-glutamate + 2 Proton + Hydrogenphosphate in the cytosol. Carbamoyl-Phosphate Synthase (Glutamine-Hydrolysing) (EC 6.3.5.5), encoded by 6666666.58915.peg.106 and 6666666.58915.peg.105.
- Carbamoyl phosphate + L-Ornithine <=> L-citrulline + Proton + Hydrogenphosphate in the cytosol. Ornithine carbamoyltransferase (EC 2.1.3.3), encoded by 6666666.58915.peg.847.
- L-aspartate + ATP-energy + L-citrulline => AMP + N(omega)-(L-Arginino)succinate + Proton + Diphosphate in the cytosol. Argininosuccinate Synthase (EC 6.3.4.5), encoded by 6666666.58915.peg.845.
- N(omega)-(L-Arginino)succinate <=> L-arginine + Fumarate in the cytosol. Argininosuccinate Lyase (EC 4.3.2.1), encoded by 6666666.58915.peg.844 or 6666666.58915.peg.2036.
- N(2)-acetyl-L-ornithine + Carbamoyl phosphate => Hydrogenphosphate + N-Acetyl-L-citrulline + Proton in the cytosol. N-acetylornithine carbamoyltransferase, encoded by 6666666.58915.peg.847.
- 2-Oxoglutarate + Erythro-4-hydroxy-L-glutamate(1-) => 4-hydroxy-2-oxoglutarate(2-) + L-glutamate in the cytosol. L-Erythro-4-Hydroxyglutamate:2-Oxoglutarate Aminotransferase (EC 2.6.1.23), encoded by 6666666.58915.peg.550 or 6666666.58915.peg.464 or 6666666.58915.peg.1473 or 6666666.58915.peg.1678 or 6666666.58915.peg.1467.
- Nicotinamide adenine dinucleotide + L-proline => 1-Pyrroline-5-carboxylate + 2 Proton + Nicotinamide adenine dinucleotide - reduced in the cytosol. L-ProlineNAD+ 5-Oxidoreductase (EC 1.5.1.2, 1.5.99.8), encoded by 6666666.58915.peg.704.
- 4-Aminobutanal + Water + Nicotinamide adenine dinucleotide => 4-Aminobutanoate + 2 Proton + Nicotinamide adenine dinucleotide - reduced in the cytosol. Aminobutyraldehyde Dehydrogenase (EC 1.2.1.-, 1.2.1.19, 1.2.1.3), encoded by 6666666.58915.peg.919.
- S-Adenosyl-L-methionine + Proton <=> S-Adenosylmethioninamine + Carbon dioxide in the cytosol. Adenosylmethionine decarboxylase, no gene assigned.
- S-Adenosylmethioninamine + Putrescine => 5-Methylthioadenosine + Proton + Spermidine in the cytosol. Spermidine Synthase (EC 2.5.1.16), no gene assigned.
- 5-Methylthioadenosine + Water => 5-Methylthio-D-ribose + Adenine in the cytosol. Methylthioadenosine nucleosidase (EC 3.2.2.16, 3.2.2.9), encoded by 6666666.58915.peg.1115 and 6666666.58915.peg.1115.
- Proton + L-Ornithine => Carbon dioxide + Putrescine in the cytosol. Ornithine Decarboxylase (EC 4.1.1.17), no gene assigned.